Organism: Escherichia coli
Category: Metabolite Pathway / Metabolic

## Description
Phospholipids are membrane components in E. coli. The major phospholipids of E. coli are phosphatidylethanolamine, phosphatidylglycerol, and cardiolipin. All phospholipids contain sn-glycerol-3-phosphate esterified with fatty acids at the sn-1 and sn-2 positions. The reaction starts from a glycerone phosphate (dihydroxyacetone phosphate) produced in glycolysis. The glycerone phosphate is transformed into an sn-glycerol 3-phosphate (glycerol 3 phosphate) by NADPH-driven glycerol-3-phosphate dehydrogenase. sn-Glycerol 3-phosphate is transformed to a 1-acyl-sn-glycerol 3-phosphate (lysophosphatidic acid). This can be achieved by an sn-glycerol-3-phosphate acyltransferase that interacts either with a long-chain acyl-CoA or with an acyl-[acp]. The 1-acyl-sn-glycerol 3-phosphate is transformed into a 1,2-diacyl-sn-glycerol 3-phosphate (phosphatidic acid) through a 1-acylglycerol-3-phosphate O-acyltransferase. This compound is then converted into a CPD-diacylglycerol through a CTP phosphatidate cytididyltransferase. CPD-diacylglycerol can be transformed either into an L-1-phosphatidylserine or an L-1-phosphatidylglycerol-phosphate through a phosphatidylserine synthase or a phosphatidylglycerophosphate synthase, respectively. The L-1-phosphatidylserine transforms into L-1-phosphatidylethanolamine through a phosphatidylserine decarboxylase. On the other hand, L-1-phosphatidylglycerol-phosphate gets transformed into an L-1-phosphatidyl-glycerol through a phosphatidylglycerophosphatase. These 2 products combine to produce a cardiolipin and an ethanolamine. The L-1 phosphatidyl-glycerol can also interact with cardiolipin synthase resulting in a glycerol and a cardiolipin.

## Reactions
1. Dihydroxyacetone phosphate + Hydrogen Ion + NADPH => NADP + Glycerol 3-phosphate; enzyme: glycerol-3-phosphate dehydrogenase (aerobic) (gpsA); EC 1.1.1.94
2. Acyl carrier protein (acpP) + Glycerol 3-phosphate => Acyl carrier protein (acpP) + LPA(18:1(9Z)/0:0); enzyme: Glycerol-3-phosphate acyltransferase (plsB)
3. LPA(18:1(9Z)/0:0) + Stearoyl-CoA => Coenzyme A + DG(19:1(9Z)/18:1(9Z)/0:0); enzyme: 1-acyl-sn-glycerol-3-phosphate acyltransferase (plsC)
4. Cytidine triphosphate + Hydrogen Ion + DG(19:1(9Z)/18:1(9Z)/0:0) => CDP-DG(19:1(9Z)/18:1(9Z)) + Pyrophosphate; enzyme: Phosphatidate cytidylyltransferase (cdsA)
5. CDP-DG(19:1(9Z)/18:1(9Z)) + Glycerol 3-phosphate => Cytidine monophosphate + Hydrogen Ion + PGP(18:1(9Z)/18:1(9Z)); enzyme: CDP-diacylglycerol--glycerol-3-phosphate 3-phosphatidyltransferase (pgsA)
6. CDP-DG(19:1(9Z)/18:1(9Z)) + L-Serine => Cytidine monophosphate + Hydrogen Ion + PS(19:iso/18:1(9Z)); enzyme: CDP-diacylglycerol--serine O-phosphatidyltransferase (pssA)
7. Acyl carrier protein (acpP) + LPA(18:1(9Z)/0:0) => Acyl carrier protein (acpP) + DG(19:1(9Z)/18:1(9Z)/0:0); enzyme: 1-acyl-sn-glycerol-3-phosphate acyltransferase (plsC)
8. Octadecenoyl-CoA (N-C18:1CoA) + Glycerol 3-phosphate => Coenzyme A + LPA(18:1(9Z)/0:0); enzyme: Glycerol-3-phosphate acyltransferase (plsB)
9. Hydrogen Ion + PS(17:0/17:0) => PE(17:0cycw7c/17:0cycw7c) + Carbon dioxide; enzyme: Phosphatidylserine decarboxylase proenzyme (psd)
10. Water + PGP(16:0/16:0) => PG(16:0/16:0) + Phosphate; enzyme: phosphatidylglycerophosphatase (pgpB, pgpA)
11. PG(16:0/16:0) + PE(17:0cycw7c/17:0cycw7c) => Ethanolamine + CL(17:0cycw7c/16:0/16:0/17:0cycw7c); enzyme: cardiolipin synthase c (clsC)

## Linked pathways
glycolysis and pyruvate dehydrogenase (SMP00807)

## Proteins
1-acyl-sn-glycerol-3-phosphate acyltransferase (plsC, P26647); Glycerol-3-phosphate dehydrogenase [NAD(P)+] (gpsA, P0A6S7); Phosphatidylglycerophosphatase A (pgpA, P18200); CDP-diacylglycerol--serine O-phosphatidyltransferase (pssA, P23830); Acyl carrier protein (acpP, P0A6A8); Glycerol-3-phosphate acyltransferase (plsB, P0A7A7); CDP-diacylglycerol--glycerol-3-phosphate 3-phosphatidyltransferase (pgsA, P0ABF8); cardiolipin synthase c (clsC, P75919); Phosphatidate cytidylyltransferase (cdsA, P0ABG1); Phosphatidylserine decarboxylase proenzyme (psd, P0A8K1); Phosphatidylglycerophosphatase B (pgpB, P0A924)

## Metabolites
CDP-DG(19:1(9Z)/18:1(9Z)); CL(17:0cycw7c/16:0/16:0/17:0cycw7c); Carbon dioxide; Coenzyme A; Cytidine monophosphate; Cytidine triphosphate; DG(19:1(9Z)/18:1(9Z)/0:0); Dihydroxyacetone phosphate; Ethanolamine; Glycerol 3-phosphate; Hydrogen Ion; L-Serine; LPA(18:1(9Z)/0:0); NADP; NADPH; Octadecenoyl-CoA (N-C18:1CoA); PE(17:0cycw7c/17:0cycw7c); PG(16:0/16:0); PGP(16:0/16:0); PGP(18:1(9Z)/18:1(9Z)); PS(17:0/17:0); PS(19:iso/18:1(9Z)); Phosphate; Pyrophosphate; Stearoyl-CoA; Water

## References
PMID 26443744, PMID 8041620, PMID 9278503, PMID 16738553, PMID 10074094, PMID 6251087, PMID 6997313, PMID 1557036, PMID 2995358, PMID 2002065, PMID 9205837, PMID 3042771, PMID 7610040, PMID 3003065, PMID 8195097, PMID 9097040, PMID 2846511, PMID 8940025

Pathway: Phospholipid Biosynthesis CL(17:0cycw7/16:0/16:0/17:0cycw7) (SMP0001691, PW001676)